glycolysis II (from fructose 6-phosphate) in Streptococcus thermophilus JIM 8232
Subsystem of Generated by homology with MetaCyc database (JunGeng/Microbiota-D3), a genome-scale metabolic model of Streptococcus thermophilus JIM 8232. It holds 8 reactions and 8 genes.

reaction | equation | compartment | EC | gene rule | PMID
RXN-15513: 2,3-bisphosphoglycerate-dependent phosphoglycerate mutase | 2-phospho-D-glycerate <-> 3-phospho-D-glycerate | system | 5.4.2.11 | H0506_RS05530 [WP_011226119.1] | -
PHOSGLYPHOS-RXN: phosphoglycerate kinase;3-phosphoglycerate kinase | ATP + 3-phospho-D-glycerate <-> ADP + 3-phospho-D-glyceroyl-phosphate | system | 2.7.2.3 | WP_011681644.1 | -
GAPOXNPHOSPHN-RXN: glyceraldehyde-3-phosphate dehydrogenase;NAD-dependent glyceraldehyde-3-phosphate dehydrogenase;NAD+-dependent glyceraldehyde-3-phosphate dehydrogenase;glyceraldehyde 3-phosphate dehydrogenase | D-glyceraldehyde 3-phosphate + NAD+ + phosphate <-> 3-phospho-D-glyceroyl-phosphate + NADH + H+ | system | 1.2.1.12 | WP_014621967.1 | -
6PFRUCTPHOS-RXN: 6-phosphofructokinase;6-phosphofructose kinase | ATP + beta-D-fructofuranose 6-phosphate -> ADP + beta-D-fructose 1,6-bisphosphate + H+ | system | 2.7.1.11 | pfkA [WP_011681243.1] | -
F16ALDOLASE-RXN: fructose-bisphosphate aldolase;fructose-1,6-bisphosphate aldolase;D-fructose-1,6-bisphosphate D-glyceraldehyde-3-phosphate-lyase (glycerone-phosphate-forming);fructose bisphosphate aldolase;D-fructose 1,6-bisphosphate aldolase | beta-D-fructose 1,6-bisphosphate <-> glycerone phosphate + D-glyceraldehyde 3-phosphate | system | 4.1.2.13 | WP_014608782.1 | -
TRIOSEPISOMERIZATION-RXN: triose phosphate isomerase;D-glyceraldehyde-3-phosphate aldose-ketose-isomerase;triosephosphate isomerase;triose-phosphate isomerase | D-glyceraldehyde 3-phosphate <-> glycerone phosphate | system | 5.3.1.1 | tpiA [WP_002946314.1] | -
2PGADEHYDRAT-RXN: enolase;phosphoglycerate enolase;phosphopyruvate hydratase | 2-phospho-D-glycerate <-> phosphoenolpyruvate + H2O | system | 4.2.1.11 | WP_011680939.1 | -
PEPDEPHOS-RXN: pyruvate kinase | ADP + phosphoenolpyruvate + H+ -> ATP + pyruvate | system | 2.7.1.40 | WP_014621699.1 | -

Genes: H0506_RS05530, WP_014621967.1, WP_014608782.1, pfkA, WP_011680939.1, tpiA, WP_011681644.1, WP_014621699.1